Gut microbiome atlas model msp_0266: Taurine and hypotaurine metabolism
Organism: Fusobacterium ulcerans (metagenomic species pangenome msp_0266)
4 reactions.
The model file names no subsystems; reactions are grouped by the subsystem or pathway that their identifiers have in BiGG, VMH, KEGG or MetaCyc, so a group may be only a fragment of its pathway.

reaction | equation | compartment | EC | gene rule | PMID
Acetyl-CoA:orthophosphate acetyltransferase | Phosphate + Acetyl-CoA + H+ <-> CoA + Acetylphosphate | cytosol | 2.3.1.8 | - | -
ATP:acetate phosphotransferase | ADP + Acetylphosphate -> ATP + Acetate + H+ | cytosol | 2.7.2.1, 2.7.2.15 | - | -
rxn01758 | H2O + NAD + 3-Sulfinoalanine -> NADH + H+ + L-Cysteate | cytosol | - | - | -
(5-Glutamyl)-peptide:amino-acid 5-glutamyltransferase | H+ + Taurine + (5-L-Glutamyl)-peptide <-> 5-Glutamyl-taurine + Peptide | cytosol | 2.3.2.2 | - | -